# De Novo Triacylglycerol Biosynthesis TG(20:3(5Z,8Z,11Z)/16:1(9Z)/18:2(9Z,12Z)) (SMP0023117, PW023992)

Organism: Homo sapiens
Category: Metabolic

## Summary
A triglyceride (TG, triacylglycerol, TAG, or triacylglyceride) is an ester derived from glycerol and three fatty acids. Triglycerides are the main constituents of body fat in humans and other animals, as well as vegetable fat. They are also present in the blood to enable the bidirectional transference of adipose fat and blood glucose from the liver, and are a major component of human skin oils. (Wikipedia) De novo biosynthesis of triglycerides is also known as the phosphatidic acid pathway, and it is mainly associated with the liver and adipose tissue. All membrane-localized enzymes are coloured dark green in the image. First, dihydroxyacetone phosphate (or glycerone phosphate) from glycolysis is used by the cytosolic enzyme glycerol-3-phosphate dehydrogenase [NAD(+)] to synthesize sn-glycerol 3-phosphate. Second, the mitochondrial outer membrane enzyme glycerol-3-phosphate acyltransferase esterifies an acyl-group to the sn-1 position of sn-glycerol 3-phosphate to form 1-acyl-sn-glycerol 3-phosphate (lysophosphatidic acid or LPA). The next three steps are localized to the endoplasmic reticulum membrane. The enzyme 1-acyl-sn-glycerol-3-phosphate acyltransferase converts LPA into phosphatidic acid (1,2-diacyl-sn-glycerol 3-phosphate) by esterifying an acyl-group to the sn-2 position of the glycerol backbone. Next, magnesium-dependent phosphatidate phosphatase catalyzes the conversion of phosphatidic acid into diacylglycerol. Last, the enzyme diacylglycerol O-acyltransferase synthesizes triacylglycerol from diacylglycerol and a fatty acyl-CoA.

## Reactions and transport
1. NADH + Dihydroxyacetone phosphate + Hydrogen Ion => NAD + Glycerol 3-phosphate; enzyme: Glycerol-3-phosphate dehydrogenase [NAD(+)], cytoplasmic (GPD1)
2. Meadoyl-CoA + Glycerol 3-phosphate => Coenzyme A + LPA(20:3(5Z,8Z,11Z)/0:0); enzyme: Glycerol-3-phosphate acyltransferase 1, mitochondrial (GPAM)
3. LPA(20:3(5Z,8Z,11Z)/0:0) + Palmitoleyl-CoA => Coenzyme A + PA(20:3(5Z,8Z,11Z)/16:1(9Z)); enzyme: 1-acyl-sn-glycerol-3-phosphate acyltransferase alpha (AGPAT1)
4. PA(20:3(5Z,8Z,11Z)/16:1(9Z)) + Water => DG(20:3(5Z,8Z,11Z)/16:1(9Z)/0:0) + Phosphate; enzyme: Phosphatidate phosphatase LPIN1 (LPIN1)
5. DG(20:3(5Z,8Z,11Z)/16:1(9Z)/0:0) + Linoleoyl-CoA => Coenzyme A + TG(20:3(5Z,8Z,11Z)/16:1(9Z)/18:2(9Z,12Z)); enzyme: Diacylglycerol O-acyltransferase 1 (DGAT1)

## Linked pathways
Glycolysis via Dihydroxyacetone phosphate

## Proteins
Glycerol-3-phosphate acyltransferase 1, mitochondrial (GPAM, Q9HCL2); Glycerol-3-phosphate dehydrogenase [NAD(+)], cytoplasmic (GPD1, P21695); 1-acyl-sn-glycerol-3-phosphate acyltransferase alpha (AGPAT1, Q99943); Diacylglycerol O-acyltransferase 1 (DGAT1, O75907); Phosphatidate phosphatase LPIN1 (LPIN1, Q14693)

## Metabolites
Coenzyme A; DG(20:3(5Z,8Z,11Z)/16:1(9Z)/0:0); Dihydroxyacetone phosphate; Glycerol 3-phosphate; Hydrogen Ion; LPA(20:3(5Z,8Z,11Z)/0:0); Linoleoyl-CoA; Meadoyl-CoA; NAD; NADH; PA(20:3(5Z,8Z,11Z)/16:1(9Z)); Palmitoleyl-CoA; Phosphate; TG(20:3(5Z,8Z,11Z)/16:1(9Z)/18:2(9Z,12Z)); Water

## References
PMID 18238778, PMID 21873652, PMID 16214399, PMID 8944226, PMID 24549054, PMID 7772607, PMID 14702039, PMID 17974005